Cardiolipin Biosynthesis CL(18:4(6Z,9Z,12Z,15Z)/18:0/22:5(7Z,10Z,13Z,16Z,19Z)/14:0) (SMP0219602)

Organism: Homo sapiens
Category: Metabolite Pathway / Metabolic

Summary
Cardiolipin (CL) is an important component of the inner mitochondrial membrane where it constitutes about 20% of the total lipid composition. It is essential for the optimal function of numerous enzymes that are involved in mitochondrial energy metabolism (Wikipedia). Cardiolipin biosynthesis occurs mainly in the mitochondria, but there also exists an alternative synthesis route for CDP-diacylglycerol that takes place in the endoplasmic reticulum. This second route may supplement this pathway. All membrane-localized enzymes are coloured dark green in the image. First, dihydroxyacetone phosphate (or glycerone phosphate) from glycolysis is used by the cytosolic enzyme glycerol-3-phosphate dehydrogenase [NAD(+)] to synthesize sn-glycerol 3-phosphate. Second, the mitochondrial outer membrane enzyme glycerol-3-phosphate acyltransferase esterifies an acyl-group to the sn-1 position of sn-glycerol 3-phosphate to form 1-acyl-sn-glycerol 3-phosphate (lysophosphatidic acid or LPA). Third, the enzyme 1-acyl-sn-glycerol-3-phosphate acyltransferase converts LPA into phosphatidic acid (PA or 1,2-diacyl-sn-glycerol 3-phosphate) by esterifying an acyl-group to the sn-2 position of the glycerol backbone. PA is then transferred to the inner mitochondrial membrane to continue cardiolipin synthesis. Fourth, magnesium-dependent phosphatidate cytidylyltransferase catalyzes the conversion of PA into CDP-diacylglycerol. Fifth, CDP-diacylglycerol--glycerol-3-phosphate 3-phosphatidyltransferase synthesizes phosphatidylglycerophosphate (PGP). Sixth, phosphatidylglycerophosphatase and protein-tyrosine phosphatase dephosphorylates PGP to form phosphatidylglycerol (PG). Last, cardiolipin synthase catalyzes the synthesis of cardiolipin by transferring a phosphatidyl group from a second CDP-diacylglycerol to PG. It requires a divalent metal cation cofactor.

Reactions among these elements
1. Dihydroxyacetone phosphate + NADH => Glycerol 3-phosphate + NAD; enzyme: Glycerol-3-phosphate dehydrogenase [NAD(+)], cytoplasmic (GPD1)
2. Stearidonoyl-CoA + Glycerol 3-phosphate => Coenzyme A + LysoPA(18:4(6Z,9Z,12Z,15Z)/0:0); enzyme: Glycerol-3-phosphate acyltransferase (GPAM)

Proteins
Glycerol-3-phosphate dehydrogenase [NAD(+)], cytoplasmic (GPD1, P21695); 1-Acyl-sn-glycerol-3-phosphate acyltransferase epsilon (AGPAT5, Q9NUQ2); Phosphatidate cytidylyltransferase 2 (CDS2, O95674); CDP-diacylglycerol--glycerol-3-phosphate 3-phosphatidyltransferase, mitochondrial (PGS1, Q32NB8); Phosphatidylglycerophosphatase and protein-tyrosine phosphatase 1 (PTPMT1, Q8WUK0); Cardiolipin synthase (CRLS1, Q9UJA2); Glycerol-3-phosphate acyltransferase

Genes in the diagram
GPAM

Metabolites
Coenzyme A; Cytidine monophosphate; Cytidine triphosphate; Dihydroxyacetone phosphate; Glycerol 3-phosphate; Hydrogen Ion; LysoPA(18:4(6Z,9Z,12Z,15Z)/0:0); NAD; NADH; PA(18:4(6Z,9Z,12Z,15Z)/18:0); PG(16:0/16:0); Phosphate; Pyrophosphate; Stearidonoyl-CoA; Stearoyl-CoA; Water

References
PMID 16678169, PMID 21173190, PMID 22409430, PMID 18238778, PMID 16460752, PMID 24549054, PMID 7772607, PMID 14702039, PMID 17974005